One subsystem of 262727.7 (emmamglass/PATHGENN), a genome-scale metabolic model of Haemophilus influenzae R2846: 9 reactions and 11 genes.
The model file names no subsystems; reactions are grouped by the subsystem or pathway that their identifiers have in BiGG, VMH, KEGG or MetaCyc, so a group may be only a fragment of its pathway.
Identifiers like hip:CGSHiEE_07580 are KEGG genes, often of other species, which seem to stand in for this genome's matching genes.

reaction | equation | compartment | EC | gene rule | PMID
5,10-methylenetetrahydromethanopterin:glycine hydroxymethyltransferase | H4MPT + L-Serine <-> 5,10-Methylenetetrahydromethanopterin + H2O + Glycine | cytosol | 2.1.2.-, 2.1.2.1 | hip:CGSHiEE_07580 or fnc:HMPREF0946_01282 | -
RXN-2962 | S-(Hydroxymethyl)glutathione + NAD <-> S-Formylglutathione + NADH + H+ | cytosol | 1.-.-.-, 1.1.1.284 | hie:R2846_0454 | -
S-FORMYLGLUTATHIONE-HYDROLASE-RXN | H2O + S-Formylglutathione <-> GSH + Formate + H+ | cytosol | 3.1.2.12 | hie:R2846_0455 | -
rxn07849 | Formylmethanofuran + H2O <-> Methanofuran + Formate | cytosol | 1.2.99.5 | afg:AFULGI_00004370 | -
Formate dehydrogenase (NADP+) | NADP + Formate -> NADPH + CO2 | cytosol | 1.17.1.10, 1.2.1.43 | dal:Dalk_2596 | -
L-glutamate:coenzyme gamma-F420-2 (ADP-forming) | Coenzyme F420 + ATP + L-Glutamate -> 5-O-({[(2S)-1-{[(1S)-1-carboxylato-4-{[(1S)-1-carboxylato-4-{[(1S)-1,3-dicarboxylatopropyl]amino}-4-oxobutyl]amino}-4-oxobutyl]amino}-1-oxopropan-2-yl]oxy}phosphinato)-1-deoxy-1-(8-hydroxy-2,4-dioxo-2H-pyrimido[4,5-b]quinolin-3-id-10(4H)-yl)-D-ribitol + ADP + Phosphate + H+ | cytosol | 6.3.2.32 | proc:Ptc2401_00937 | -
Fructose-Bisphosphate Aldolase, Putative | Glycerone-phosphate + Glyceraldehyde3-phosphate <-> D-fructose-1,6-bisphosphate | cytosol | 4.1.2.13 | hip:CGSHiEE_00370 | -
Fructose-1,6-Bisphosphatase, Putative / D-Fructose-1,6-Bisphosphate 1-Phosphohydrolase, Putative / Fbpase, Putative | D-fructose-1,6-bisphosphate + H2O <-> D-fructose-6-phosphate + Phosphate | cytosol | 3.1.3.11 | hie:R2846_1667 or hie:R2846_1125 | -
Phosphofructokinase | ATP + D-fructose-6-phosphate <-> ADP + H+ + D-fructose-1,6-bisphosphate | cytosol | 2.7.1.11 | hie:R2846_1329 | -

Subsystem: Methane metabolism